Pathway: Nucleotide metabolism - Brevibacterium sp. CS2
KEGG pathway bri01232
Organism: Brevibacterium sp. CS2 (Prokaryotes > Bacteria > Actinomycetota > Brevibacterium)
Projected from a reference pathway through KEGG orthologs, so not all of it need apply to this organism.
Class: Pathway map

Deoxyribonucleotide biosynthesis, ADP/GDP/CDP/UDP => dATP/dGTP/dCTP/dUTP (module M00053, complete in this genome):
1) ADP => dADP. dADP + Thioredoxin disulfide + H2O <=> Thioredoxin + ADP (R02017, EC 1.17.4.1). Catalysed by ribonucleoside-diphosphate reductase alpha chain: nrdE (FDF13_07435); ribonucleoside-diphosphate reductase beta chain: nrdF (FDF13_07440).
2) dADP <=> dATP. ATP + dADP <=> ADP + dATP (R01137, EC 2.7.4.6). Catalysed by nucleoside-diphosphate kinase: FDF13_09660.
3) New starting compound: GDP => dGDP. dGDP + Thioredoxin disulfide + H2O <=> GDP + Thioredoxin (R02019, EC 1.17.4.1). Catalysed by ribonucleoside-diphosphate reductase alpha chain: nrdE; ribonucleoside-diphosphate reductase beta chain: nrdF.
4) dGDP <=> dGTP. ATP + dGDP <=> ADP + dGTP (R01857, EC 2.7.4.6). Catalysed by nucleoside-diphosphate kinase: FDF13_09660.
5) New starting compound: CDP => dCDP. dCDP + Thioredoxin disulfide + H2O <=> Thioredoxin + CDP (R02024, EC 1.17.4.1). Catalysed by ribonucleoside-diphosphate reductase alpha chain: nrdE; ribonucleoside-diphosphate reductase beta chain: nrdF.
6) dCDP <=> dCTP. ATP + dCDP <=> ADP + dCTP (R02326, EC 2.7.4.6). Catalysed by nucleoside-diphosphate kinase: FDF13_09660.
7) New starting compound: UDP <=> dUDP. dUDP + Thioredoxin disulfide + H2O <=> Thioredoxin + UDP (R02018, EC 1.17.4.1). Catalysed by ribonucleoside-diphosphate reductase alpha chain: nrdE; ribonucleoside-diphosphate reductase beta chain: nrdF.
8) dUDP <=> dUTP. ATP + dUDP <=> ADP + dUTP (R02331, EC 2.7.4.6). Catalysed by nucleoside-diphosphate kinase: FDF13_09660.

Pyrimidine deoxyribonucleotide biosynthesis, UDP => dTTP (module M00938, complete in this genome):
1) UDP <=> dUDP. Reaction R02018 (nrdE, nrdF), as in step 7 of module M00053.
2) dUDP <=> dUTP. Reaction R02331 (FDF13_09660), as in step 8 of module M00053.
3) dUTP => dUMP. dUTP + H2O <=> dUMP + Diphosphate (R02100, EC 3.6.1.23). Catalysed by dUTP diphosphatase: FDF13_12460.
4) dUMP => dTMP. dUMP + 5,10-Methylenetetrahydrofolate <=> Dihydrofolate + dTMP (R02101, EC 2.1.1.45). Catalysed by thymidylate synthase: FDF13_10270. Alternatively: 5,10-Methylenetetrahydrofolate + dUMP + NADPH + H+ <=> Tetrahydrofolate + dTMP + NADP+ (R06613, EC 2.1.1.148). Catalysed by thymidylate synthase (FAD): thyX (FDF13_14025).
5) dTMP => dTDP. ATP + dTMP <=> ADP + dTDP (R02094, EC 2.7.4.9). Catalysed by dTMP kinase: tmk (FDF13_01180).
6) dTDP <=> dTTP. ATP + dTDP <=> ADP + dTTP (R02093, EC 2.7.4.6). Catalysed by nucleoside-diphosphate kinase: FDF13_09660.

Guanine ribonucleotide biosynthesis, IMP => GDP,GTP (module M00050, complete in this genome):
1) IMP => Xanthosine 5'-phosphate. IMP + NAD+ + H2O <=> Xanthosine 5'-phosphate + NADH + H+ (R01130, EC 1.1.1.205). Catalysed by IMP dehydrogenase: guaB (FDF13_06920), FDF13_06960.
2) Xanthosine 5'-phosphate => GMP. ATP + Xanthosine 5'-phosphate + Ammonia <=> AMP + Diphosphate + GMP (R01230, EC 6.3.5.2). Catalysed by GMP synthase (glutamine-hydrolysing): guaA (FDF13_06975), FDF13_07375. Alternatively: ATP + Xanthosine 5'-phosphate + L-Glutamine + H2O <=> AMP + Diphosphate + GMP + L-Glutamate (R01231, EC 6.3.5.2). Catalysed by GMP synthase (glutamine-hydrolysing): guaA, FDF13_07375.
3) GMP <=> GDP. ATP + GMP <=> ADP + GDP (R00332, EC 2.7.4.8). Catalysed by guanylate kinase: FDF13_11785.
4) GDP <=> GTP. ATP + GDP <=> ADP + GTP (R00330, EC 2.7.4.6). Catalysed by nucleoside-diphosphate kinase: FDF13_09660.

Pyrimidine ribonucleotide biosynthesis, UMP => UDP/UTP,CDP/CTP (module M00052, complete in this genome):
1) UMP <=> UDP. ATP + UMP <=> ADP + UDP (R00158, EC 2.7.4.22). Catalysed by uridylate kinase: FDF13_13670.
2) UDP <=> UTP. ATP + UDP <=> ADP + UTP (R00156, EC 2.7.4.6). Catalysed by nucleoside-diphosphate kinase: FDF13_09660.
3) UTP => CTP. ATP + UTP + Ammonia <=> ADP + Orthophosphate + CTP (R00571, EC 6.3.4.2). Catalysed by CTP synthase: FDF13_13005. Alternatively: ATP + UTP + L-Glutamine + H2O <=> ADP + Orthophosphate + CTP + L-Glutamate (R00573, EC 6.3.4.2). Catalysed by CTP synthase: FDF13_13005.
4) CTP <=> CDP. ATP + CDP <=> ADP + CTP (R00570, EC 2.7.4.6). Catalysed by nucleoside-diphosphate kinase: FDF13_09660.

Adenine ribonucleotide biosynthesis, IMP => ADP,ATP (module M00049, complete in this genome):
1) IMP => N6-(1,2-Dicarboxyethyl)-AMP. GTP + IMP + L-Aspartate <=> GDP + Orthophosphate + N6-(1,2-Dicarboxyethyl)-AMP (R01135, EC 6.3.4.4). Catalysed by adenylosuccinate synthase: FDF13_05355.
2) N6-(1,2-Dicarboxyethyl)-AMP => AMP. N6-(1,2-Dicarboxyethyl)-AMP <=> Fumarate + AMP (R01083, EC 4.3.2.2). Catalysed by adenylosuccinate lyase: purB (FDF13_04355).
3) AMP <=> ADP. ATP + AMP <=> 2 ADP (R00127, EC 2.7.4.3). Catalysed by adenylate kinase: FDF13_00335.
4) ADP <=> ATP. ATP + NDP <=> ADP + Nucleoside triphosphate (R00331, EC 2.7.4.6). Catalysed by nucleoside-diphosphate kinase: FDF13_09660.

Adenine ribonucleotide degradation, AMP => Urate (module M00958, partly present):
1) AMP => IMP. Reaction R00181. No gene is listed for this step.
2) IMP => Inosine. IMP + H2O <=> Inosine + Orthophosphate (R01126, EC 3.1.3.5). Catalysed by 5'-nucleotidase: FDF13_07010.
3) From the substrate of step 1: AMP => Adenosine. AMP + H2O <=> Adenosine + Orthophosphate (R00183, EC 3.1.3.5). Catalysed by 5'-nucleotidase: FDF13_07010.
4) Adenosine => Inosine. Adenosine + H2O <=> Inosine + Ammonia (R01560, EC 3.5.4.4). Catalysed by adenosine deaminase: FDF13_00155; purine-nucleoside/S-methyl-5'-thioadenosine phosphorylase / adenosine deaminase: pgeF (FDF13_12605).
5) Inosine <=> Hypoxanthine. Inosine + Orthophosphate <=> Hypoxanthine + alpha-D-Ribose 1-phosphate (R01863, EC 2.4.2.1). Catalysed by purine-nucleoside phosphorylase: FDF13_07250; purine-nucleoside/S-methyl-5'-thioadenosine phosphorylase / adenosine deaminase: pgeF.
6) Hypoxanthine => Xanthine. Reaction R01768 or R01769. No gene is listed for this step.
7) Xanthine => Urate. Reaction R02103 or R02107. No gene is listed for this step.

Guanine ribonucleotide degradation, GMP => Urate (module M00959, partly present):
1) GMP => Guanosine. GMP + H2O <=> Guanosine + Orthophosphate (R01227, EC 3.1.3.5). Catalysed by 5'-nucleotidase: FDF13_07010.
2) Guanosine <=> Guanine. Guanosine + Orthophosphate <=> Guanine + alpha-D-Ribose 1-phosphate (R02147, EC 2.4.2.1). Catalysed by purine-nucleoside phosphorylase: FDF13_07250; purine-nucleoside/S-methyl-5'-thioadenosine phosphorylase / adenosine deaminase: pgeF.
3) Guanine => Xanthine. Reaction R01676. No gene is listed for this step.
4) Xanthine => Urate. Reaction R02103 or R02107. No gene is listed for this step.

Further reactions:
- Hypoxanthine => IMP. IMP + Diphosphate <=> Hypoxanthine + 5-Phospho-alpha-D-ribose 1-diphosphate (R01132, EC 2.4.2.8). Catalysed by hypoxanthine phosphoribosyltransferase: hpt (FDF13_01000).
- GMP => IMP. IMP + Ammonia + NADP+ <=> GMP + NADPH + H+ (R01134, EC 1.7.1.7). Catalysed by GMP reductase: FDF13_09305.
- dGTP => Deoxyguanosine. dGTP + H2O <=> Deoxyguanosine + Triphosphate (R01856, EC 3.1.5.1). Catalysed by dGTPase: FDF13_12265.
- dGMP => Deoxyguanosine. dGMP + H2O <=> Deoxyguanosine + Orthophosphate (R01968, EC 3.1.3.5). Catalysed by 5'-nucleotidase: FDF13_07010.
- Deoxyguanosine <=> Guanine. Deoxyguanosine + Orthophosphate <=> Guanine + 2-Deoxy-D-ribose 1-phosphate (R01969, EC 2.4.2.1). Catalysed by purine-nucleoside phosphorylase: FDF13_07250.
- Guanine => GMP. GMP + Diphosphate <=> Guanine + 5-Phospho-alpha-D-ribose 1-diphosphate (R01229, EC 2.4.2.8). Catalysed by hypoxanthine phosphoribosyltransferase: hpt.
- dGMP <=> dGDP. ATP + dGMP <=> ADP + dGDP (R02090, EC 2.7.4.8). Catalysed by guanylate kinase: FDF13_11785.
- Uracil => UMP. UMP + Diphosphate <=> Uracil + 5-Phospho-alpha-D-ribose 1-diphosphate (R00966, EC 2.4.2.9). Catalysed by uracil phosphoribosyltransferase: FDF13_01525; pyrimidine operon attenuation protein / uracil phosphoribosyltransferase: pyrR (FDF13_11825).
- UMP => Uridine. UMP + H2O <=> Uridine + Orthophosphate (R00963, EC 3.1.3.5). Catalysed by 5'-nucleotidase: FDF13_07010.
- CMP => Cytidine. CMP + H2O <=> Cytidine + Orthophosphate (R00511, EC 3.1.3.5). Catalysed by 5'-nucleotidase: FDF13_07010.
- CMP <=> CDP. ATP + CMP <=> ADP + CDP (R00512, EC 2.7.4.25). Catalysed by CMP/dCMP kinase: cmk (FDF13_12965).
- Cytidine => Uridine. Cytidine + H2O <=> Uridine + Ammonia (R01878, EC 3.5.4.5). Catalysed by cytidine deaminase: FDF13_07210.
- dUMP => dUDP. ATP + dUMP <=> ADP + dUDP (R02098, EC 2.7.4.9). Catalysed by dTMP kinase: tmk.
- dUMP => Deoxyuridine. dUMP + H2O <=> Deoxyuridine + Orthophosphate (R02102, EC 3.1.3.5). Catalysed by 5'-nucleotidase: FDF13_07010.
- Deoxyuridine => dUMP. ATP + Deoxyuridine <=> ADP + dUMP (R02099, EC 2.7.1.21). Catalysed by thymidine kinase: FDF13_08980.
- dCMP => Deoxycytidine. dCMP + H2O <=> Deoxycytidine + Orthophosphate (R01664, EC 3.1.3.5). Catalysed by 5'-nucleotidase: FDF13_07010.
- dCMP <=> dCDP. ATP + dCMP <=> ADP + dCDP (R01665, EC 2.7.4.25). Catalysed by CMP/dCMP kinase: cmk.
- Deoxycytidine => Deoxyuridine. Deoxycytidine + H2O <=> Deoxyuridine + Ammonia (R02485, EC 3.5.4.5). Catalysed by cytidine deaminase: FDF13_07210.
- dCTP => dUTP. dCTP + H2O <=> dUTP + Ammonia (R02325, EC 3.5.4.13). Catalysed by dCTP deaminase: FDF13_04490.
- dTMP => Thymidine. dTMP + H2O <=> Thymidine + Orthophosphate (R01569, EC 3.1.3.5). Catalysed by 5'-nucleotidase: FDF13_07010.
- Thymidine => dTMP. ATP + Thymidine <=> ADP + dTMP (R01567, EC 2.7.1.21). Catalysed by thymidine kinase: FDF13_08980.
- Thymidine <=> Thymine. Thymidine + Orthophosphate <=> Thymine + 2-Deoxy-D-ribose 1-phosphate (R01570, EC 2.4.2.4). Catalysed by thymidine phosphorylase: FDF13_07215.
- dTTP => dTMP. dTTP + H2O <=> dTMP + Diphosphate (R11323, EC 3.6.1.-). Catalysed by nucleoside triphosphate pyrophosphatase: FDF13_08360.
- Adenosine <=> Adenine. Adenosine + Orthophosphate <=> Adenine + alpha-D-Ribose 1-phosphate (R01561, EC 2.4.2.1). Catalysed by purine-nucleoside phosphorylase: FDF13_07250; purine-nucleoside/S-methyl-5'-thioadenosine phosphorylase / adenosine deaminase: pgeF.
- Xanthine => Xanthosine 5'-phosphate. Xanthosine 5'-phosphate + Diphosphate <=> Xanthine + 5-Phospho-alpha-D-ribose 1-diphosphate (R02142, EC 2.4.2.8). Catalysed by hypoxanthine phosphoribosyltransferase: hpt.
- Xanthosine 5'-phosphate => Xanthosine. Xanthosine 5'-phosphate + H2O <=> Xanthosine + Orthophosphate (R02719, EC 3.1.3.5). Catalysed by 5'-nucleotidase: FDF13_07010.
- Xanthosine <=> Xanthine. Xanthosine + Orthophosphate <=> Xanthine + alpha-D-Ribose 1-phosphate (R02297, EC 2.4.2.1). Catalysed by purine-nucleoside phosphorylase: FDF13_07250.
- UTP => UMP. UTP + H2O <=> UMP + Diphosphate (R00662, EC 3.6.1.-). Catalysed by nucleoside triphosphate pyrophosphatase: FDF13_08360.
- CTP => CMP. CTP + H2O <=> CMP + Diphosphate (R00515, EC 3.6.1.-). Catalysed by nucleoside triphosphate pyrophosphatase: FDF13_08360.
- XTP => Xanthosine 5'-phosphate. XTP + H2O <=> Xanthosine 5'-phosphate + Diphosphate (R02720, EC 3.6.1.66). Catalysed by XTP/dITP diphosphohydrolase: rdgB (FDF13_07665).
- dIDP <=> dITP. ATP + dIDP <=> ADP + dITP (R03530, EC 2.7.4.6). Catalysed by nucleoside-diphosphate kinase: FDF13_09660.
- dITP => 2'-Deoxyinosine 5'-phosphate. dITP + H2O <=> 2'-Deoxyinosine 5'-phosphate + Diphosphate (R03531, EC 3.6.1.66). Catalysed by XTP/dITP diphosphohydrolase: rdgB.
- 2'-Deoxyinosine 5'-phosphate => Deoxyinosine. 2'-Deoxyinosine 5'-phosphate + H2O <=> Deoxyinosine + Orthophosphate (R12958, EC 3.1.3.5). Catalysed by 5'-nucleotidase: FDF13_07010.
- Deoxyinosine <=> Hypoxanthine. Deoxyinosine + Orthophosphate <=> Hypoxanthine + 2-Deoxy-D-ribose 1-phosphate (R02748, EC 2.4.2.1). Catalysed by purine-nucleoside phosphorylase: FDF13_07250.
- IDP <=> ITP. ATP + IDP <=> ADP + ITP (R00722, EC 2.7.4.6). Catalysed by nucleoside-diphosphate kinase: FDF13_09660.
- dAMP <=> dADP. ATP + dAMP <=> ADP + dADP (R01547, EC 2.7.4.3). Catalysed by adenylate kinase: FDF13_00335.
- dAMP => Deoxyadenosine. dAMP + H2O <=> Deoxyadenosine + Orthophosphate (R02088, EC 3.1.3.5). Catalysed by 5'-nucleotidase: FDF13_07010.
- Deoxyadenosine => Deoxyinosine. Deoxyadenosine + H2O <=> Deoxyinosine + Ammonia (R02556, EC 3.5.4.4). Catalysed by adenosine deaminase: FDF13_00155.
- Deoxyadenosine <=> Adenine. Deoxyadenosine + Orthophosphate <=> Adenine + 2-Deoxy-D-ribose 1-phosphate (R02557, EC 2.4.2.1). Catalysed by purine-nucleoside phosphorylase: FDF13_07250.

Modules complete in this genome:
- Adenine ribonucleotide biosynthesis, IMP => ADP,ATP (M00049)
- Guanine ribonucleotide biosynthesis, IMP => GDP,GTP (M00050)
- Pyrimidine ribonucleotide biosynthesis, UMP => UDP/UTP,CDP/CTP (M00052)
- Deoxyribonucleotide biosynthesis, ADP/GDP/CDP/UDP => dATP/dGTP/dCTP/dUTP (M00053)
- Pyrimidine deoxyribonucleotide biosynthesis, UDP => dTTP (M00938)
